One subsystem of AGORA2 Staphylococcus aureus HI049C, a genome-scale metabolic model of Staphylococcus aureus HI049C, version 2.01: 9 reactions and 10 genes.

- 1-Pyrroline-5-carboxylate + 2 Water + Nicotinamide adenine dinucleotide => L-glutamate + proton + Nicotinamide adenine dinucleotide - reduced in the cytosol. 1-pyrroline-5-carboxylate dehydrogenase (EC 1.5.1.12), encoded by SW5_RS16765. MetaNetX MNXR69619.
- ATP + L-glutamate + Ammonium => ADP + L-glutamine + proton + hydrogenphosphate in the cytosol. Glutamine Synthetase (EC 6.3.1.2), encoded by 1157000.3.1228_18.peg. Rhea 16172; KEGG R00253; MetaNetX MNXR100024.
- 2 L-glutamate + Nicotinamide adenine dinucleotide phosphate <=> 2-Oxoglutarate + L-glutamine + proton + Nicotinamide adenine dinucleotide phosphate - reduced in the cytosol. L-Glutamate:NADP+ oxidoreductase (transaminating) (EC 1.4.1.13), encoded by SW5_RS06265 and SW5_RS06270. MetaNetX MNXR31609.
- 2-Oxoglutarate + D-alanine <=> D-Glutamate + Pyruvate in the cytosol. D-alanine transaminase (EC 2.6.1.21), encoded by SW5_RS12665. MetaNetX MNXR629.
- D-Glutamate <=> L-glutamate in the cytosol. glutamate racemase (EC 5.1.1.3), encoded by 1157000.3.1067.peg. MetaNetX MNXR31606.
- L-glutamate + Water + Nicotinamide adenine dinucleotide => 2-Oxoglutarate + proton + Nicotinamide adenine dinucleotide - reduced + Ammonium in the cytosol. glutamate dehydrogenase (NAD) (EC 1.4.1.4), encoded by 1157000.3.878_6.peg. MetaNetX MNXR82979.
- L-glutamate + Water + Nicotinamide adenine dinucleotide phosphate <=> 2-Oxoglutarate + proton + Nicotinamide adenine dinucleotide phosphate - reduced + Ammonium in the cytosol. glutamate dehydrogenase (NADP) (EC 1.4.1.4), encoded by 1157000.3.878_2.peg. MetaNetX MNXR82980.
- 2-Oxoglutarate + L-glutamine + proton + Nicotinamide adenine dinucleotide - reduced => 2 L-glutamate + Nicotinamide adenine dinucleotide in the cytosol. glutamate synthase (NADH2) (EC 1.4.1.13), encoded by 1157000.3.441_1.peg or 1157000.3.442_2.peg. MetaNetX MNXR31608.
- L-Glutamate 5-semialdehyde + Water + Nicotinamide adenine dinucleotide => L-glutamate + 2 proton + Nicotinamide adenine dinucleotide - reduced in the cytosol. 1-pyrroline-5-carboxylate dehydrogenase (EC 1.5.1.12), encoded by SW5_RS16765. MetaNetX MNXR32297.

Subsystem: Glutamate metabolism